Alanine and Aspartate Metabolism in Geobacter sulfurreducens PCA
Subsystem of Geobacter (QCSB/FEM_GEM), a genome-scale metabolic model of Geobacter sulfurreducens PCA. It holds 6 reactions and 6 genes.
The model file names no subsystems; reactions are grouped by the subsystem or pathway that their identifiers have in BiGG, VMH, KEGG or MetaCyc, so a group may be only a fragment of its pathway.

reaction | equation | compartment | EC | gene rule | PMID
ALAR: alanine racemase | L-Alanine <-> D-Alanine | cytosol | 5.1.1.1 | GSU0606 | -
ALAALA: D-alanine-D-alanine ligase (reversible) | ATP + 2 D-Alanine <-> H+ + ADP + Phosphate + D-Alanyl-D-alanine | cytosol | - | GSU3066 | -
ALATA_L: L-alanine transaminase | 2-Oxoglutarate + L-Alanine <-> L-Glutamate + Pyruvate | cytosol | 2.6.1.2 | GSU1242 | -
ASNS1: asparagine synthase (glutamine-hydrolysing) | H2O + ATP + L-Aspartate + L-Glutamine -> H+ + L-Glutamate + AMP + Diphosphate + L-Asparagine | cytosol | 6.3.5.4 | GSU1953 | -
ASPO1: L-aspartate oxidase | L-Aspartate + Nicotinamide adenine dinucleotide -> 2 H+ + Nicotinamide adenine dinucleotide - reduced + Iminoaspartate | cytosol | 1.4.3.16, 1.4.3.2 | GSU1827 | -
ASPT: L-aspartase | L-Aspartate -> Fumarate + Ammonium | cytosol | 4.3.1.1 | GSU0479 | -

Genes: GSU3066, GSU0606, GSU1242, GSU1953, GSU1827, GSU0479